Pyrimidine metabolism - Corynebacterium pseudotuberculosis 316
KEGG pathway cpg00240
Organism: Corynebacterium pseudotuberculosis 316 (Prokaryotes > Bacteria > Actinomycetota > Corynebacterium)
Genes are placed on KEGG's reference pathway by orthology. The organism may not use every step.
Class: Metabolism > Nucleotide metabolism

[Pyrimidine deoxyribonucleotide biosynthesis, UDP => dTTP (module M00938, complete in this genome)]
Step 1: UDP => dUDP. dUDP + Thioredoxin disulfide + H2O <=> Thioredoxin + UDP (R02018, EC 1.17.4.1). Catalysed by ribonucleoside-diphosphate reductase alpha chain: nrdE (CP316_08645); ribonucleoside-diphosphate reductase beta chain: nrdF (CP316_08635), nrdF (CP316_08945).
Step 2: dUDP <=> dUTP. ATP + dUDP <=> ADP + dUTP (R02331, EC 2.7.4.6). Catalysed by nucleoside-diphosphate kinase: CP316_08095.
Step 3: dUTP => dUMP. dUTP + H2O <=> dUMP + Diphosphate (R02100, EC 3.6.1.23). Catalysed by dUTP diphosphatase: CP316_06240.
Step 4: dUMP => dTMP. dUMP + 5,10-Methylenetetrahydrofolate <=> Dihydrofolate + dTMP (R02101, EC 2.1.1.45). Catalysed by thymidylate synthase: CP316_03305. Alternatively: 5,10-Methylenetetrahydrofolate + dUMP + NADPH + H+ <=> Tetrahydrofolate + dTMP + NADP+ (R06613, EC 2.1.1.148). Catalysed by thymidylate synthase (FAD): CP316_06555.
Step 5: dTMP => dTDP. ATP + dTMP <=> ADP + dTDP (R02094, EC 2.7.4.9). Catalysed by dTMP kinase: CP316_02720.
Step 6: dTDP <=> dTTP. ATP + dTDP <=> ADP + dTTP (R02093, EC 2.7.4.6). Catalysed by nucleoside-diphosphate kinase: CP316_08095.

[Deoxyribonucleotide biosynthesis, ADP/GDP/CDP/UDP => dATP/dGTP/dCTP/dUTP (module M00053, complete in this genome)]
Step 1: ADP => dADP. dADP + Thioredoxin disulfide + H2O <=> Thioredoxin + ADP (R02017, EC 1.17.4.1). Catalysed by ribonucleoside-diphosphate reductase alpha chain: nrdE; ribonucleoside-diphosphate reductase beta chain: nrdF.
Step 2: dADP => dATP. ATP + dADP <=> ADP + dATP (R01137, EC 2.7.4.6). Catalysed by nucleoside-diphosphate kinase: CP316_08095.
Step 3: New starting compound: GDP => dGDP. dGDP + Thioredoxin disulfide + H2O <=> GDP + Thioredoxin (R02019, EC 1.17.4.1). Catalysed by ribonucleoside-diphosphate reductase alpha chain: nrdE; ribonucleoside-diphosphate reductase beta chain: nrdF.
Step 4: dGDP => dGTP. ATP + dGDP <=> ADP + dGTP (R01857, EC 2.7.4.6). Catalysed by nucleoside-diphosphate kinase: CP316_08095.
Step 5: New starting compound: CDP => dCDP. dCDP + Thioredoxin disulfide + H2O <=> Thioredoxin + CDP (R02024, EC 1.17.4.1). Catalysed by ribonucleoside-diphosphate reductase alpha chain: nrdE; ribonucleoside-diphosphate reductase beta chain: nrdF.
Step 6: dCDP <=> dCTP. ATP + dCDP <=> ADP + dCTP (R02326, EC 2.7.4.6). Catalysed by nucleoside-diphosphate kinase: CP316_08095.
Step 7: New starting compound: UDP => dUDP. Reaction R02018 (nrdE, nrdF), as in step 1 of module M00938.
Step 8: dUDP <=> dUTP. Reaction R02331 (CP316_08095), as in step 2 of module M00938.

[De novo pyrimidine biosynthesis, glutamine (+ PRPP) => UMP (module M00051, partly present)]
Step 1: L-Glutamine => Carbamoyl phosphate. 2 ATP + L-Glutamine + HCO3- + H2O <=> 2 ADP + Orthophosphate + L-Glutamate + Carbamoyl phosphate (R00575, EC 6.3.5.5). Catalysed by carbamoyl-phosphate synthase large subunit: carB (CP316_05845); carbamoyl-phosphate synthase small subunit: carA (CP316_05850).
Step 2: Carbamoyl phosphate => N-Carbamoyl-L-aspartate. Carbamoyl phosphate + L-Aspartate <=> Orthophosphate + N-Carbamoyl-L-aspartate (R01397, EC 2.1.3.2). Catalysed by aspartate carbamoyltransferase catalytic subunit: CP316_05860.
Step 3: N-Carbamoyl-L-aspartate <=> (S)-Dihydroorotate. (S)-Dihydroorotate + H2O <=> N-Carbamoyl-L-aspartate (R01993, EC 3.5.2.3). Catalysed by dihydroorotase: CP316_05855.
Step 4: (S)-Dihydroorotate <=> Orotate. (S)-Dihydroorotate + Quinone <=> Orotate + Hydroquinone (R01868, EC 1.3.5.2). Catalysed by dihydroorotate dehydrogenase: CP316_05465.
Step 5: Orotate + 5-Phospho-alpha-D-ribose 1-diphosphate <=> Orotidine 5'-phosphate. Orotidine 5'-phosphate + Diphosphate <=> Orotate + 5-Phospho-alpha-D-ribose 1-diphosphate (R01870, EC 2.4.2.10). Catalysed by orotate phosphoribosyltransferase: CP316_09635.
Step 6: Orotidine 5'-phosphate => UMP. Orotidine 5'-phosphate <=> UMP + CO2 (R00965, EC 4.1.1.23). Catalysed by orotidine-5'-phosphate decarboxylase: pyrF (CP316_05840).

[Pyrimidine ribonucleotide biosynthesis, UMP => UDP/UTP,CDP/CTP (module M00052, partly present)]
Step 1: UMP <=> UDP. ATP + UMP <=> ADP + UDP (R00158, EC 2.7.4.22). Catalysed by uridylate kinase: CP316_06765.
Step 2: UDP <=> UTP. ATP + UDP <=> ADP + UTP (R00156, EC 2.7.4.6). Catalysed by nucleoside-diphosphate kinase: CP316_08095.
Step 3: UTP => CTP. Reaction R00571 or R00573. No gene is listed for this step.
Step 4: CTP <=> CDP. ATP + CDP <=> ADP + CTP (R00570, EC 2.7.4.6). Catalysed by nucleoside-diphosphate kinase: CP316_08095.

[Further reactions]
Uracil => UMP. UMP + Diphosphate <=> Uracil + 5-Phospho-alpha-D-ribose 1-diphosphate (R00966, EC 2.4.2.9). Catalysed by uracil phosphoribosyltransferase: CP316_02510; pyrimidine operon attenuation protein / uracil phosphoribosyltransferase: pyrR (CP316_05865).
UMP => Uridine. UMP + H2O <=> Uridine + Orthophosphate (R00963, EC 3.1.3.5). Catalysed by 5'-nucleotidase: CP316_07665.
Uridine => Uracil. Uridine + H2O <=> Uracil + D-Ribose (R01080, EC 3.2.2.3). Catalysed by inosine/uridine nucleosidase: CP316_09195.
dUMP => dUDP. ATP + dUMP <=> ADP + dUDP (R02098, EC 2.7.4.9). Catalysed by dTMP kinase: CP316_02720.
dUMP => Deoxyuridine. dUMP + H2O <=> Deoxyuridine + Orthophosphate (R02102, EC 3.1.3.5). Catalysed by 5'-nucleotidase: CP316_07665.
Deoxyuridine <=> Uracil. Deoxyuridine + Orthophosphate <=> Uracil + 2-Deoxy-D-ribose 1-phosphate (R02484, EC 2.4.2.4). Catalysed by thymidine phosphorylase: CP316_10280.
dTMP => Thymidine. dTMP + H2O <=> Thymidine + Orthophosphate (R01569, EC 3.1.3.5). Catalysed by 5'-nucleotidase: CP316_07665.
Thymidine <=> Thymine + 2-Deoxy-D-ribose 1-phosphate. Thymidine + Orthophosphate <=> Thymine + 2-Deoxy-D-ribose 1-phosphate (R01570, EC 2.4.2.4). Catalysed by thymidine phosphorylase: CP316_10280.
dTTP => dTMP. dTTP + H2O <=> dTMP + Diphosphate (R11323, EC 3.6.1.-). Catalysed by nucleoside triphosphate pyrophosphatase: CP316_02575.
UTP => UMP. UTP + H2O <=> UMP + Diphosphate (R00662, EC 3.6.1.-). Catalysed by nucleoside triphosphate pyrophosphatase: CP316_02575.
UTP => dUTP. UTP + Formate <=> dUTP + CO2 + H2O (R11635, EC 1.1.98.6). Catalysed by ribonucleoside-triphosphate reductase (formate): CP316_01760.
CTP => CMP. CTP + H2O <=> CMP + Diphosphate (R00515, EC 3.6.1.-). Catalysed by nucleoside triphosphate pyrophosphatase: CP316_02575.
CMP => Cytidine. CMP + H2O <=> Cytidine + Orthophosphate (R00511, EC 3.1.3.5). Catalysed by 5'-nucleotidase: CP316_07665.
CMP <=> CDP. ATP + CMP <=> ADP + CDP (R00512, EC 2.7.4.25). Catalysed by CMP/dCMP kinase: CP316_05095.
dCMP => Deoxycytidine. dCMP + H2O <=> Deoxycytidine + Orthophosphate (R01664, EC 3.1.3.5). Catalysed by 5'-nucleotidase: CP316_07665.
dCMP <=> dCDP. ATP + dCMP <=> ADP + dCDP (R01665, EC 2.7.4.25). Catalysed by CMP/dCMP kinase: CP316_05095.
2'-Deoxy-5-hydroxymethylcytidine-5'-diphosphate => 2'-Deoxy-5-hydroxymethylcytidine-5'-triphosphate. 2'-Deoxy-5-hydroxymethylcytidine-5'-diphosphate + ATP <=> 2'-Deoxy-5-hydroxymethylcytidine-5'-triphosphate + ADP (R00139, EC 2.7.4.6). Catalysed by nucleoside-diphosphate kinase: CP316_08095.
Deoxycytidine => Deoxyuridine. Deoxycytidine + H2O <=> Deoxyuridine + Ammonia (R02485, EC 3.5.4.5). Catalysed by cytidine deaminase: CP316_10275.
dCTP => dUTP. dCTP + H2O <=> dUTP + Ammonia (R02325, EC 3.5.4.13). Catalysed by dCTP deaminase: CP316_09975.
Cytidine => Uridine. Cytidine + H2O <=> Uridine + Ammonia (R01878, EC 3.5.4.5). Catalysed by cytidine deaminase: CP316_10275.
CTP => dCTP. CTP + Formate <=> dCTP + CO2 + H2O (R11636, EC 1.1.98.6). Catalysed by ribonucleoside-triphosphate reductase (formate): CP316_01760.

[Modules complete in this genome]
Deoxyribonucleotide biosynthesis, ADP/GDP/CDP/UDP => dATP/dGTP/dCTP/dUTP (M00053)
Pyrimidine deoxyribonucleotide biosynthesis, UDP => dTTP (M00938)
